One subsystem of AUG15_reduced_model_CF_WT_P4_Bio141 (LewisLabUCSD/iCHO3K), a genome-scale metabolic model of an organism or community that the file does not name: 9 reactions and 13 genes.

- h2o + l-glutamine -> ammonium + l-glutamate(1-) in the mitochondrion. glutaminase (mitochondrial) (EC 1.4.1.13, 1.4.7.1, 3.5.1.2), encoded by Gls or Gls2.
- h2o + l-glutamate(1-) + NAD+ <-> ammonium + H+ + 2-oxoglutarate + NADH in the mitochondrion. glutamate dehydrogenase (NAD) (mitochondrial), encoded by Glud1.
- h2o + l-glutamate(1-) + NADP+ <-> ammonium + H+ + 2-oxoglutarate + NADPH in the mitochondrion. glutamate dehydrogenase (NADP), mitochondrial (EC 1.4.1.13, 1.4.1.3, 1.4.1.4), encoded by Glud1.
- H+ + NADPH + oxidized glutathione -> 2 reduced glutathione + NADP+ in the cytosol. glutathione oxidoreductase, encoded by Gsr.
- H+ + NADPH + oxidized glutathione -> NADP+ + 2 reduced glutathione in the mitochondrion. glutathione oxidoreductase (EC 1.8.1.7), encoded by Gsr.
- h2o + NADP+ + 4-aminobutanal <-> 2 H+ + NADPH + 4-aminobutanoate in the mitochondrion. 4-Aminobutyraldehyde:NAD+ oxidoreductase Urea cycle and metabolism of amino groups EC:1.2.1.3, encoded by LOC100757658 or Aldh2 or Aldh1b1 or Aldh9a1 or Aldh7a1.
- atp c10h12n5o13p3 + ammonium + l-glutamate(1-) -> H+ + l-glutamine + phosphate + adp c10h12n5o10p2 in the cytosol. glutamine synthetase (EC 6.3.1.2), encoded by Glul or LOC100689337.
- h2o + l-glutamine -> ammonium + l-glutamate(1-) in the cytosol. glutaminase (EC 1.4.1.13, 1.4.7.1, 3.5.1.2), encoded by Gls.
- H+ + l-glutamate(1-) -> co2 + 4-aminobutanoate in the cytosol. Glutamate Decarboxylase (EC 4.1.1.15), encoded by Gad1 or Gad2.

Subsystem: GLUTAMATE METABOLISM